Reactions with no subsystem in an organism or community that the file does not name (part 3 of 5)
Subsystem of SR_RA_Cellulose (itsamit/BovineGut), a genome-scale metabolic model of an organism or community that the file does not name. It holds 743 reactions and 446 genes.

330. glucosyltransferase II (LPS core synthesis) (rxn08619_c0sr)
   galactosyl-glucosyl-inner core oligosaccharide lipid A + UDP-glucose → glucosyl-galactosyl-glucosyl-inner core oligosaccharide lipid A + UDP  (c0sr)
   Genes: unknown gene

331. glucosyltransferase III (LPS core synthesis) (rxn08620_c0sr)
   UDP-glucose + glucosyl-galactosyl-glucosyl-inner core oligosaccharide lipid A → UDP + glucosyl-glucosyl-galactosyl-glucosyl-inner core oligosaccharide lipid A  (c0sr)
   Genes: unknown gene

332. heptosyltransferase IV (LPS core synthesis) (rxn08713_c0sr)
   glucosyl-glucosyl-galactosyl-glucosyl-inner core oligosaccharide lipid A + ADP-L-glycero-D-manno-heptose → core oligosaccharide lipid A + ADP  (c0sr)
   Genes: unknown gene

333. citrate hydroxymutase (rxn00973_c0sr), EC 4.2.1.3
   Citrate ⇌ Isocitrate  (c0sr)

334. cpd10515[b] exchange (EX_cpd10515_b)
   ⇌ Fe2+  (extracellular space)

335. cob(II)yrinic acid-a,c-diamide:FMN oxidoreductase (rxn03533_c0sr), EC 1.16.8.1
   FMN + 2 H+ + 2 Cob(II)yrinate diamide ⇌ FMNH2 + 2 Cob(I)yrinate diamide  (c0sr)

336. cpd00528[b] exchange (EX_cpd00528_b)
   ⇌ N2  (extracellular space)

337. cpd11746[b] exchange (EX_cpd11746_b)
   ⇌ Cellulose  (extracellular space)

338. cellulosebreakdown1 (rxn_Endglu_c0sr)
   Cellulose + H2O → Cellodextrin  (extracellular space)
   Genes: celZ

339. cellulosebreakdown2 (rxn_Exoglu_c0sr)
   Cellodextrin + H2O → 2 CELB  (extracellular space)
   Genes: celY

340. cellulosebreakdown3 (rxn_bglu_c0sr)
   CELB + H2O → 2 D-Glucose  (extracellular space)
   Genes: bglB

341. cellulosebreakdown3 (rxn_bglu_c0ra)
   CELB + H2O → 2 D-Glucose  (extracellular space)
   Genes: bglB

342. cellulosebreakdown2 (rxn_Exoglu_c0ra)
   Cellodextrin + H2O → 2 CELB  (extracellular space)
   Genes: celY

343. EX_cpd08636_b
   4-5-dihydroxy-2-3-pentanedione →  (cytosol) Closed in the default model.

344. EX_cpd00051_b
   L-Arginine →  (extracellular space) Closed in the default model.

345. EX_cpd00064_b
   Ornithine →  (extracellular space) Closed in the default model.

346. EX_cpd11578_b
   hexanesulfonate →  (extracellular space) Closed in the default model.

347. EX_cpd11579_b
   ethanesulfonate →  (extracellular space) Closed in the default model.

348. EX_cpd00210_b
   Taurine →  (extracellular space) Closed in the default model.

349. EX_cpd00220_b
   Riboflavin →  (extracellular space) Closed in the default model.

350. EX_cpd01262_b
   Amylotriose →  (extracellular space) Closed in the default model.

351. EX_cpd03048_b
   Isethionate →  (extracellular space) Closed in the default model.

352. EX_cpd11596_b
   butanesulfonate →  (extracellular space) Closed in the default model.

353. EX_cpd00395_b
   L-Cysteate →  (extracellular space) Closed in the default model.

354. EX_cpd11575_b
   MOPS →  (extracellular space) Closed in the default model.

355. EX_cpd09878_b
   Sulfoacetate →  (extracellular space) Closed in the default model.

356. EX_cpd01329_b
   Maltohexaose →  (extracellular space) Closed in the default model.

357. EX_cpd08023_b
   methanesulfonate →  (extracellular space) Closed in the default model.

358. EX_cpd11583_b
   Ala-Leu →  (extracellular space) Closed in the default model.

359. EX_cpd00516_b
   meso-2,6-Diaminopimelate →  (extracellular space) Closed in the default model.

360. EX_cpd01133_b
   Stachyose →  (extracellular space) Closed in the default model.

361. EX_cpd01188_b
   Lanosterol ⇌  (extracellular space)

362. EX_cpd11584_b
   Ala-His →  (extracellular space) Closed in the default model.

363. EX_cpd00010_b
   CoA →  (extracellular space) Closed in the default model.

364. EX_cpd00182_b
   Adenosine →  (extracellular space) Closed in the default model.

365. N-Acyl-L-aspartate amidohydrolase (rxn00390_c0ra), EC 3.5.1.15
   H2O + N-Acyl-L-aspartate ⇌ L-Aspartate + Carboxylic acid  (c0ra)
   Genes: fig|6666666.1104744.peg.2848

366. aminopeptidase (rxn12637_c0ra), EC 3.4.13.18
   gly-asp-L + H2O ⇌ Glycine + L-Aspartate  (c0ra)
   Genes: fig|6666666.1104744.peg.65 or fig|6666666.1104744.peg.469

367. Gly-Phe aminopeptidase (rxn12846_c0ra), EC 3.4.11.2
   Gly-Phe + H2O ⇌ L-Phenylalanine + Glycine  (c0ra)
   Genes: fig|6666666.1104744.peg.65 or fig|6666666.1104744.peg.469

368. aminopeptidase (rxn12641_c0ra), EC 3.4.13.18
   L-alanylglycine + H2O ⇌ L-Alanine + Glycine  (c0ra)
   Genes: fig|6666666.1104744.peg.65 or fig|6666666.1104744.peg.469

369. Gly-Try aminopeptidase (rxn12847_c0ra), EC 3.4.11.2
   Gly-Tyr + H2O ⇌ Glycine + L-Tyrosine  (c0ra)
   Genes: fig|6666666.1104744.peg.65 or fig|6666666.1104744.peg.469

370. aminopeptidase (rxn12646_c0ra), EC 3.4.13.18
   Gly-Gln + H2O ⇌ Glycine + L-Glutamine  (c0ra)
   Genes: fig|6666666.1104744.peg.65 or fig|6666666.1104744.peg.469

371. Gly-Cys aminopeptidase (rxn12844_c0ra), EC 3.4.11.2
   Gly-Cys + H2O ⇌ Glycine + L-Cysteine  (c0ra)
   Genes: fig|6666666.1104744.peg.65 or fig|6666666.1104744.peg.469

372. methionyl aminopeptidase (rxn12634_c0ra)
   gly-glu-L + H2O ⇌ L-Glutamate + Glycine  (c0ra)
   Genes: fig|6666666.1104744.peg.65 or fig|6666666.1104744.peg.469

373. 10-Formyltetrahydrofolate:L-glutamate ligase (ADP-forming) (rxn01210_c0ra), EC 6.3.2.12, 6.3.2.17
   10-Formyltetrahydrofolate + ATP + L-Glutamate → 10-Formyl-THF-L-glutamate + ADP + Phosphate + H+  (c0ra)
   Genes: (fig|6666666.1104744.peg.2605 or fig|6666666.1104744.peg.1463) and (fig|6666666.1104744.peg.1463 or fig|6666666.1104744.peg.2605)

374. methionyl aminopeptidase (rxn12640_c0ra)
   ala-L-glu-L + H2O ⇌ L-Glutamate + L-Alanine  (c0ra)
   Genes: fig|6666666.1104744.peg.65 or fig|6666666.1104744.peg.469

375. 4-Hydroxy-L-glutamate:2-oxoglutarate aminotransferase (rxn02339_c0ra), EC 2.6.1.23
   4-Hydroxy-L-glutamate + 2-Oxoglutarate ⇌ 4-Hydroxy-2-oxoglutarate + L-Glutamate  (c0ra)
   Genes: fig|6666666.1104744.peg.994 or fig|6666666.1104744.peg.1895

376. ATP:L-glutamate 1-phosphotransferase (rxn00181_c0ra), EC 2.7.2.13
   ATP + L-Glutamate + H+ ⇌ L-Glutamyl 1-phosphate + ADP  (c0ra)
   Genes: fig|6666666.1104744.peg.1122

377. GramPositiveBiomass auto biomass (bio1ra)
   0.00180606 Stearoyllipoteichoic acid (n=24), linked, glucose substituted + DNA replication + 0.00180606 tcam + 0.00858713 phosphatidylethanolamine dioctadecanoyl + 41.2914 ATP + 0.00180606 Anteisoheptadecanoyllipoteichoic acid (n=24), linked, N-acetyl-D-glucosamine + 0.186842 L-Threonine + 0.00180606 Stearoyllipoteichoic acid (n=24), linked, N-acetyl-D-glucosamine + 0.267561 L-Alanine + 0.00180606 glycerol teichoic acid (n=45), linked, glucose substituted + 0.00180606 Isoheptadecanoyllipoteichoic acid (n=24), linked, D-alanine substituted + 0.00180606 glycerol teichoic acid (n=45), linked, D-ala substituted + 0.0282247 UTP + RNA transcription + 0.00180606 Isoheptadecanoyllipoteichoic acid (n=24), linked, N-acetyl-D-glucosamine + 0.00793966 Sulfate + 0.00793966 Mg + 0.00793966 ACP + 0.00180606 glycerol teichoic acid (n=45), linked, unsubstituted + 0.00180606 Anteisoheptadecanoyllipoteichoic acid (n=24), linked, unsubstituted + 0.00793966 10-Formyltetrahydrofolate + 0.34746 L-Leucine + 0.00793966 Cl- + 0.307716 L-Valine + 0.0134367 dCTP + 0.0134367 dGTP + 0.00793966 NAD + 0.00793966 Calomide + 0.0134367 dATP + 0.00793966 NADP + Protein biosynthesis + 0.148326 L-Asparagine + 0.00858713 Diisoheptadecanoylphosphatidylglycerol + 0.00793966 Co2+ + 0.00180606 Isoheptadecanoyllipoteichoic acid (n=24), linked, unsubstituted + 0.00180606 Stearoyllipoteichoic acid (n=24), linked, D-alanine substituted + 0.00858713 Dianteisoheptadecanoylphosphatidylglycerol + 0.00858713 Dianteisoheptadecanoylphosphatidylethanolamine + 0.00180606 Anteisoheptadecanoyllipoteichoic acid (n=24), linked, glucose substituted + 0.00858713 Isoheptadecanoylcardiolipin (B. subtilis) + 0.00858713 Diisoheptadecanoylphosphatidylethanolamine + 0.00793966 GSH + 0.00858713 Stearoylcardiolipin (B. subtilis) + 0.00180606 Stearoyllipoteichoic acid (n=24), linked, unsubstituted + 0.00793966 Cu2+ + 0.00180606 Anteisoheptadecanoyllipoteichoic acid (n=24), linked, D-alanine substituted + 0.00180606 Isoheptadecanoyllipoteichoic acid (n=24), linked, glucose substituted + 0.00180606 Peptidoglycan polymer (n subunits) + 0.00793966 5-Methyltetrahydrofolate + 0.00793966 CoA + 0.00793966 S-Adenosyl-L-methionine + 0.00793966 Mn2+ + 0.00793966 K+ + 0.00793966 fe3 + 0.00793966 Fe2+ + 0.00793966 Heme + 0.00793966 FAD + 0.00180606 Bactoprenyl diphosphate + 0.00793966 Putrescine + 0.00793966 Ca2+ + 0.148326 L-Aspartate + 0.00858713 Anteisoheptadecanoylcardiolipin (B. subtilis) + 0.193398 L-Arginine + 0.261005 L-Glutamine + 0.216753 L-Serine + 0.270429 L-Isoleucine + 0.00793966 Riboflavin + 0.00858713 Phosphatidylglycerol dioctadecanoyl + 0.0134367 TTP + 0.261005 L-Glutamate + 0.00793966 Pyridoxal phosphate + 0.00793966 Siroheme + 0.113498 L-Methionine + 0.409331 Glycine + 0.00793966 Tetrahydrofolate + 0.0424026 GTP + 0.0544956 L-Tryptophan + 0.11104 L-Tyrosine + 0.176189 L-Phenylalanine → Biomass + 45.257 H+ + 0.00793966 Dimethylbenzimidazole + 0.00793966 Cobinamide + 0.00722423 Peptidoglycan polymer (n-1 subunits) + 0.00793966 apo-ACP + 41.2491 Phosphate + 45.354 H2O + 41.257 ADP  (c0ra)

378. Teichoic acid (glucose substituted) export (rxn10195_c0ra), EC 3.6.3.40
   Prenol-45n teichoic acid-glucose substituted + Peptidoglycan polymer (n-1 subunits) ⇌ glycerol teichoic acid (n=45), linked, glucose substituted + H+ + Undecaprenylphosphate  (c0ra)
   Genes: (fig|6666666.1104744.peg.1105 or fig|6666666.1104744.peg.879) and unknown gene

379. Teichoic acid (unsubstituted) export (rxn10194_c0ra), EC 3.6.3.40
   Prenol-45n teichoic acid + Peptidoglycan polymer (n-1 subunits) ⇌ glycerol teichoic acid (n=45), linked, unsubstituted + H+ + Undecaprenylphosphate  (c0ra)
   Genes: (fig|6666666.1104744.peg.1105 or fig|6666666.1104744.peg.879) and unknown gene

380. Teichoic acid (D-alanine substituted) export (rxn10196_c0ra), EC 3.6.3.40
   Prenol-45n teichoic acid-alanine substituted + Peptidoglycan polymer (n-1 subunits) ⇌ glycerol teichoic acid (n=45), linked, D-ala substituted + H+ + Undecaprenylphosphate  (c0ra)
   Genes: unknown gene and (fig|6666666.1104744.peg.1105 or fig|6666666.1104744.peg.879)

381. Peptidoglycan subunit synthesis (rxn10199_c0ra)
   Undecaprenyl-diphospho-N-acetylmuramoyl--N-acetylglucosamine-L-ala-D-glu-meso-2-6-diaminopimeloyl-D-ala-D-ala + Peptidoglycan polymer (n-1 subunits) ⇌ Peptidoglycan polymer (n subunits) + Bactoprenyl diphosphate  (c0ra)
   Genes: fig|6666666.1104744.peg.1928

382. methionyl aminopeptidase (rxn12644_c0ra)
   ala-L-Thr-L + H2O ⇌ L-Threonine + L-Alanine  (c0ra)
   Genes: fig|6666666.1104744.peg.65 or fig|6666666.1104744.peg.469

383. aminopeptidase (rxn12639_c0ra), EC 3.4.13.18
   Ala-Gln + H2O ⇌ L-Alanine + L-Glutamine  (c0ra)
   Genes: fig|6666666.1104744.peg.65 or fig|6666666.1104744.peg.469

384. aminopeptidase (rxn12633_c0ra), EC 3.4.13.18
   ala-L-asp-L + H2O ⇌ L-Alanine + L-Aspartate  (c0ra)
   Genes: fig|6666666.1104744.peg.65 or fig|6666666.1104744.peg.469

385. aminopeptidase (rxn12642_c0ra), EC 3.4.13.18
   Ala-His + H2O ⇌ L-Alanine + L-Histidine  (c0ra)
   Genes: fig|6666666.1104744.peg.65 or fig|6666666.1104744.peg.469

386. methionyl aminopeptidase (rxn12636_c0ra)
   met-L-ala-L + H2O + H+ ⇌ L-Alanine + L-Methionine  (c0ra)
   Genes: fig|6666666.1104744.peg.65 or fig|6666666.1104744.peg.469

387. aminopeptidase (rxn12635_c0ra), EC 3.4.13.18
   Gly-Met + H2O ⇌ Glycine + L-Methionine  (c0ra)
   Genes: fig|6666666.1104744.peg.65 or fig|6666666.1104744.peg.469

388. Gly-Leu aminopeptidase (rxn12845_c0ra), EC 3.4.11.2
   Gly-Leu + H2O ⇌ Glycine + L-Leucine  (c0ra)
   Genes: fig|6666666.1104744.peg.65 or fig|6666666.1104744.peg.469

389. Glycodeoxycholate amidohydrolase (rxn03094_c0ra), EC 3.5.1.24
   Glycodeoxycholate + H2O ⇌ Glycine + Deoxycholate  (c0ra)
   Genes: fig|6666666.1104744.peg.2012

390. methionyl aminopeptidase (rxn12645_c0ra)
   gly-asn-L + H2O ⇌ Glycine + L-Asparagine  (c0ra)
   Genes: fig|6666666.1104744.peg.65 or fig|6666666.1104744.peg.469

391. Taurodeoxycholate amidohydrolase (rxn03095_c0ra), EC 3.5.1.24
   Taurodeoxycholate + H2O ⇌ Deoxycholate + Taurine  (c0ra)
   Genes: fig|6666666.1104744.peg.2012

392. N(alpha)-Benzyloxycarbonyl-L-leucine urethanehydrolase (rxn01854_c0ra), EC 3.5.1.64
   N(alpha)-Benzyloxycarbonyl-L-leucine + H2O + H+ ⇌ Phenylcarbinol + CO2 + L-Leucine  (c0ra)
   Genes: fig|6666666.1104744.peg.4072

393. L-Histidinol:NAD+ oxidoreductase (rxn00859_c0ra), EC 1.1.1.23
   H2O + 2 NAD + L-Histidinol ⇌ 2 NADH + 3 H+ + L-Histidine  (c0ra)
   Genes: fig|6666666.1104744.peg.2289

394. thiazole phosphate synthesis (rxn09310_c0ra)
   ATP + L-Tyrosine + L-Cysteine + 1-deoxy-D-xylulose5-phosphate → 4-Hydroxy-benzylalcohol + H2O + CO2 + PPi + AMP + L-Alanine + 2 H+ + 4-Methyl-5--2-phosphoethyl-thiazole  (c0ra)
   Genes: unknown gene and (fig|6666666.1104744.peg.2329) and (fig|6666666.1104744.peg.2328) and unknown gene and (fig|6666666.1104744.peg.1859 or fig|6666666.1104744.peg.1120) and unknown gene

395. FACOAL160(ISO) (rxn05250_c0ra), EC 6.2.1.3
   fa6 + ATP + CoA → AMP + fa6coa + PPi  (c0ra)
   Genes: fig|6666666.1104744.peg.945 or fig|6666666.1104744.peg.1131 or fig|6666666.1104744.peg.1270 or fig|6666666.1104744.peg.3146

396. isohexadecanoyl-1-acylglycerol-3-phosphate O-acyltransferase (rxn10219_c0ra), EC 2.3.1.51
   1-isohexadecanoyl-sn-glycerol 3-phosphate + fa6coa → CoA + H+ + 1,2-diisohexadecanoyl-sn-glycerol 3-phosphate  (c0ra)
   Genes: fig|6666666.1104744.peg.1269

397. isohexadecanoyl-phosphatidate cytidylyltransferase (rxn10225_c0ra), EC 2.7.7.41
   1,2-diisohexadecanoyl-sn-glycerol 3-phosphate + CTP ⇌ PPi + H+ + CDP-1,2-diisohexadecanoylglycerol  (c0ra)
   Genes: fig|6666666.1104744.peg.2297

398. isohexadecanoyl-CDPdiacylglycerol-serine O-phosphatidyltransferase (rxn10231_c0ra), EC 2.7.8.8
   CDP-1,2-diisohexadecanoylglycerol + L-Serine → Diisohexadecanoylphosphatidylserine + CMP + 2 H+  (c0ra)
   Genes: fig|6666666.1104744.peg.360

399. isohexadecanoyl-phosphatidylserine decarboxylase (rxn10237_c0ra), EC 4.1.1.65
   2 H+ + Diisohexadecanoylphosphatidylserine ⇌ Diisohexadecanoylphosphatidylethanolamine + CO2  (c0ra)
   Genes: fig|6666666.1104744.peg.358

400. isohexadecanoyl-CDPdiacylglycerol:sn-glycerol-3-phosphate 3-phosphatidyltransferase (rxn10264_c0ra), EC 2.7.8.5
   Glycerol-3-phosphate + CDP-1,2-diisohexadecanoylglycerol ⇌ Diisohexadecanoylphosphatidylglycerophosphate + CMP  (c0ra)
   Genes: fig|6666666.1104744.peg.2383

401. isohexadecanoyl-Diacylglycerol kinase (rxn10258_c0ra), EC 2.7.1.107
   1,2-Diisohexadecanoyl-sn-glycerol + ATP ⇌ ADP + 1,2-diisohexadecanoyl-sn-glycerol 3-phosphate  (c0ra)
   Genes: fig|6666666.1104744.peg.1988

402. 14-methyl-pentadecanoyl-ACP:[acyl-carrier-protein] transferase (rxn05456_c0ra), EC 2.3.1.0
   14-methyl-pentadecanoyl-ACP + CoA + 2 H+ ⇌ fa6coa + ACP  (c0ra)
   Genes: fig|6666666.1104744.peg.3393 or fig|6666666.1104744.peg.956 or fig|6666666.1104744.peg.951

403. Acyl carrier protein acetyltransferase (rxn05457_c0ra)
   Myristoyl-ACP + CoA ⇌ Myristoyl-CoA + ACP  (c0ra)
   Genes: fig|6666666.1104744.peg.951 or fig|6666666.1104744.peg.956 or fig|6666666.1104744.peg.3393

404. myristoyl-1-acylglycerol-3-phosphate O-acyltransferase (rxn10212_c0ra), EC 2.3.1.51
   H+ + Myristoyl-CoA + 1-tetradecanoyl-sn-glycerol 3-phosphate → CoA + 1,2-ditetradecanoyl-sn-glycerol 3-phosphate  (c0ra)
   Genes: fig|6666666.1104744.peg.1269

405. CDP-diacylglycerol synthetase (n-C14:0) (rxn08307_c0ra), EC 2.7.7.41
   CTP + 1,2-ditetradecanoyl-sn-glycerol 3-phosphate ⇌ PPi + H+ + CDP-1,2-ditetradecanoylglycerol  (c0ra)
   Genes: fig|6666666.1104744.peg.2297

406. Phosphatidylserine syntase (n-C14:0) (rxn09206_c0ra), EC 2.7.8.8
   CDP-1,2-ditetradecanoylglycerol + L-Serine → phosphatidylserine ditetradecanoyl + CMP + 2 H+  (c0ra)
   Genes: fig|6666666.1104744.peg.360

407. Phosphatidylserine decarboxylase (n-C14:0) (rxn09198_c0ra), EC 4.1.1.65
   2 H+ + phosphatidylserine ditetradecanoyl ⇌ phosphatidylethanolamine ditetradecanoyl + CO2  (c0ra)
   Genes: fig|6666666.1104744.peg.358

408. Phosphatidylglycerol synthase (n-C14:0) (rxn09109_c0ra), EC 2.7.8.5
   Glycerol-3-phosphate + CDP-1,2-ditetradecanoylglycerol ⇌ Phosphatidylglycerophosphate ditetradecanoyl + CMP  (c0ra)
   Genes: fig|6666666.1104744.peg.2383

409. diacylglycerol kinase (n-C14:0) (rxn08295_c0ra), EC 2.7.1.107
   1,2-Diacyl-sn-glycerol ditetradecanoyl + ATP ⇌ ADP + 1,2-ditetradecanoyl-sn-glycerol 3-phosphate  (c0ra)
   Genes: fig|6666666.1104744.peg.1988

410. stearyl-ACP:[acyl-carrier-protein] transferase (rxn05459_c0ra), EC 2.3.1.3
   Octodecanoyl-ACP + CoA + H+ ⇌ strcoa + ACP  (c0ra)
   Genes: fig|6666666.1104744.peg.951 or fig|6666666.1104744.peg.3393 or fig|6666666.1104744.peg.956

411. stearoyl-1-acylglycerol-3-phosphate O-acyltransferase (rxn10213_c0ra), EC 2.3.1.51
   1-octadecanoyl-sn-glycerol 3-phosphate + H+ + strcoa → 1,2-dioctadecanoyl-sn-glycerol 3-phosphate + CoA  (c0ra)
   Genes: fig|6666666.1104744.peg.1269

412. CDP-diacylglycerol synthetase (n-C18:0) (rxn08311_c0ra), EC 2.7.7.41
   CTP + 1,2-dioctadecanoyl-sn-glycerol 3-phosphate ⇌ CDP-1,2-dioctadecanoylglycerol + PPi + H+  (c0ra)
   Genes: fig|6666666.1104744.peg.2297

413. Phosphatidylserine syntase (n-C18:0) (rxn09210_c0ra), EC 2.7.8.8
   L-Serine + CDP-1,2-dioctadecanoylglycerol → CMP + 2 H+ + phosphatidylserine dioctadecanoyl  (c0ra)
   Genes: fig|6666666.1104744.peg.360

414. Phosphatidylserine decarboxylase (n-C18:0) (rxn09202_c0ra), EC 4.1.1.65
   phosphatidylserine dioctadecanoyl + 2 H+ ⇌ phosphatidylethanolamine dioctadecanoyl + CO2  (c0ra)
   Genes: fig|6666666.1104744.peg.358

415. Phosphatidylglycerol synthase (n-C18:0) (rxn09113_c0ra), EC 2.7.8.5
   Glycerol-3-phosphate + CDP-1,2-dioctadecanoylglycerol ⇌ Phosphatidylglycerophosphate dioctadecanoyl + CMP  (c0ra)
   Genes: fig|6666666.1104744.peg.2383

416. phosphatidylglycerol phosphate phosphatase (n-C18:0) (rxn09106_c0ra), EC 3.1.3.27
   Phosphatidylglycerophosphate dioctadecanoyl + H2O → Phosphatidylglycerol dioctadecanoyl + H+ + Phosphate  (c0ra)
   Genes: unknown gene

417. stearoyl-cardiolipin synthase (rxn10336_c0ra)
   2 Phosphatidylglycerol dioctadecanoyl → Stearoylcardiolipin (B. subtilis) + Glycerol  (c0ra)
   Genes: unknown gene

418. diacylglycerol kinase (n-C18:0) (rxn08299_c0ra), EC 2.7.1.107
   1,2-Diacyl-sn-glycerol dioctadecanoyl + ATP ⇌ ADP + 1,2-dioctadecanoyl-sn-glycerol 3-phosphate  (c0ra)
   Genes: fig|6666666.1104744.peg.1988

419. stearoyl-CoA desaturase (n-C18:0CoA -> n-C18:1CoA) (rxn09458_c0ra)
   NADPH + O2 + 2 H+ + strcoa ⇌ 2 H2O + NADP + Octadecenoyl-CoA  (c0ra)

420. Fatty acid oxidation (double bond on even num. carbon), peroxisomal (rxn09468_c0ra)
   8 H2O + 8 NAD + NADPH + 8 O2 + 8 CoA + Octadecenoyl-CoA ⇌ 8 NADH + NADP + 9 Acetyl-CoA + 8 H2O2 + 8 H+  (c0ra)

421. (1-Hydroxycyclohexan-1-yl)acetyl-CoA cyclohexanone-lyase (rxn01599_c0ra), EC 4.1.3.35
   (1-Hydroxycyclohexan-1-yl)acetyl-CoA ⇌ Cyclohexanone + Acetyl-CoA + H+  (c0ra)
   Genes: fig|6666666.1104744.peg.401

422. pyruvate ferredoxin oxidoreductase (rxn05938_c0ra), EC 1.2.7.1
   Reducedferredoxin + CO2 + Acetyl-CoA + H+ ⇌ Oxidizedferredoxin + CoA + Pyruvate  (c0ra)
   Genes: fig|6666666.1104744.peg.37

423. 2-Acetolactate pyruvate-lyase (carboxylating) (rxn02185_c0ra), EC 2.2.1.6
   ALCTT + TPP ⇌ Pyruvate + 2-Hydroxyethyl-ThPP  (c0ra)
   Genes: (fig|6666666.1104744.peg.526) and (fig|6666666.1104744.peg.644 or fig|6666666.1104744.peg.524)

424. menaquinone biosynthesis protein related (rxn04675_c0ra), EC 2.5.1.64, 4.1.1.71, 4.1.3.-
   SHCHC + CO2 + Pyruvate → 2-Oxoglutarate + H+ + Isochorismate  (c0ra)
   Genes: unknown gene

425. 2-oxoglutarate synthase (rev) (rxn05939_c0ra), EC 1.2.7.3
   CO2 + H+ + Succinyl-CoA + Reducedferredoxin ⇌ CoA + 2-Oxoglutarate + Oxidizedferredoxin  (c0ra)

426. (S)-2-Aceto-2-hydroxybutanoate pyruvate-lyase (carboxylating) (rxn03194_c0ra), EC 2.2.1.6
   2-Oxobutyrate + 2-Hydroxyethyl-ThPP ⇌ 2-Aceto-2-hydroxybutanoate + TPP  (c0ra)
   Genes: (fig|6666666.1104744.peg.524 or fig|6666666.1104744.peg.644) and (fig|6666666.1104744.peg.526)

427. Acetyl-CoA:carbon-dioxide ligase (ADP-forming) (rxn06673_c0ra), EC 6.4.1.2
   Acetyl-CoA + Carboxybiotin-carboxyl-carrier protein → Malonyl-CoA + Holo-[carboxylase]  (c0ra)
   Genes: (fig|6666666.1104744.peg.664 or fig|6666666.1104744.peg.3405) and (fig|6666666.1104744.peg.3406 or fig|6666666.1104744.peg.664)

428. biotin-carboxyl-carrier-protein:carbon-dioxide ligase (ADP-forming) (rxn06672_c0ra), EC 6.3.4.14
   H2CO3 + Holo-[carboxylase] + ATP ⇌ Carboxybiotin-carboxyl-carrier protein + ADP + Phosphate + H+  (c0ra)
   Genes: unknown gene and (fig|6666666.1104744.peg.3360) and (fig|6666666.1104744.peg.3404) and (fig|6666666.1104744.peg.3401)

429. Acetyl-CoA:maltose O-acetyltransferase (rxn01133_c0ra), EC 2.3.1.79
   Acetyl-CoA + Maltose → Acetyl-maltose + CoA  (c0ra)
   Genes: fig|6666666.1104744.peg.793 or fig|6666666.1104744.peg.1726

430. 13-methyl-tetra-decanoyl-ACP:[acyl-carrier-protein] transferase (rxn05453_c0ra), EC 2.3.1.0
   CoA + 2 H+ + 13-methyl-tetra-decanoyl-ACP ⇌ fa3coa + ACP  (c0ra)
   Genes: fig|6666666.1104744.peg.956 or fig|6666666.1104744.peg.3393 or fig|6666666.1104744.peg.951

431. isopentadecanoyl-1-acylglycerol-3-phosphate O-acyltransferase (rxn10217_c0ra), EC 2.3.1.51
   1-isopentadecanoyl-sn-glycerol 3-phosphate + fa3coa → CoA + H+ + 1,2-diisopentadecanoyl-sn-glycerol 3-phosphate  (c0ra)
   Genes: fig|6666666.1104744.peg.1269

432. isopentadecanoyl-Diacylglycerol kinase (rxn10256_c0ra), EC 2.7.1.107
   1,2-Diisopentadecanoyl-sn-glycerol + ATP ⇌ 1,2-diisopentadecanoyl-sn-glycerol 3-phosphate + ADP  (c0ra)
   Genes: fig|6666666.1104744.peg.1988

433. isopentadecanoyl-phosphatidate cytidylyltransferase (rxn10223_c0ra), EC 2.7.7.41
   CTP + 1,2-diisopentadecanoyl-sn-glycerol 3-phosphate ⇌ PPi + H+ + CDP-1,2-diisopentadecanoylglycerol  (c0ra)
   Genes: fig|6666666.1104744.peg.2297

434. isopentadecanoyl-CDPdiacylglycerol:sn-glycerol-3-phosphate 3-phosphatidyltransferase (rxn10262_c0ra), EC 2.7.8.5
   Glycerol-3-phosphate + CDP-1,2-diisopentadecanoylglycerol ⇌ Diisopentadecanoylphosphatidylglycerophosphate + CMP  (c0ra)
   Genes: fig|6666666.1104744.peg.2383

435. isopentadecanoyl-CDPdiacylglycerol-serine O-phosphatidyltransferase (rxn10229_c0ra), EC 2.7.8.8
   L-Serine + CDP-1,2-diisopentadecanoylglycerol → CMP + 2 H+ + Diisopentadecanoylphosphatidylserine  (c0ra)
   Genes: fig|6666666.1104744.peg.360

436. isopentadecanoyl-phosphatidylserine decarboxylase (rxn10235_c0ra), EC 4.1.1.65
   Diisopentadecanoylphosphatidylserine + 2 H+ ⇌ Diisopentadecanoylphosphatidylethanolamine + CO2  (c0ra)
   Genes: fig|6666666.1104744.peg.358

437. 2-methylbutanoyl-CoA:[acyl-carrier-protein] transferase (rxn05358_c0ra), EC 2.3.1.0
   2-Methylbutyryl-CoA + ACP ⇌ 2-methylbutyryl-ACP + CoA + H+  (c0ra)
   Genes: fig|6666666.1104744.peg.3393 or fig|6666666.1104744.peg.956 or fig|6666666.1104744.peg.951

438. 4-methyl-3-oxo-hexanoyl-ACP:malonyl-[acyl-carrier-protein] C-acyltransferase (decarboxylating) (rxn05359_c0ra), EC 2.3.1.0
   Malonyl-acyl-carrierprotein- + 2-methylbutyryl-ACP → 4-methyl-3-oxo-hexanoyl-ACP + CO2 + ACP  (c0ra)
   Genes: (fig|6666666.1104744.peg.3394) and (fig|6666666.1104744.peg.3400 or fig|6666666.1104744.peg.2093)

439. 2-methylpropionyl-CoA:[acyl-carrier-protein] transferase (rxn05408_c0ra), EC 2.3.1.0
   Isobutyryl-CoA + ACP ⇌ isobutyryl-ACP + CoA + H+  (c0ra)
   Genes: fig|6666666.1104744.peg.956 or fig|6666666.1104744.peg.3393 or fig|6666666.1104744.peg.951

440. 2-methylpropionyl-ACP:malonyl-[acyl-carrier-protein] C-acyltransferase (decarboxylating) (rxn05409_c0ra), EC 2.3.1.0
   Malonyl-acyl-carrierprotein- + isobutyryl-ACP → 4-methyl-3-oxo-pentanoyl-ACP + CO2 + ACP  (c0ra)
   Genes: (fig|6666666.1104744.peg.3394) and (fig|6666666.1104744.peg.3400 or fig|6666666.1104744.peg.2093)

441. 14-methyl-hexa-decanoyl-ACP:[acyl-carrier-protein] transferase (rxn05452_c0ra), EC 2.3.1.0
   14-methyl-hexa-decanoyl-ACP + CoA + 2 H+ ⇌ fa12coa + ACP  (c0ra)
   Genes: fig|6666666.1104744.peg.951 or fig|6666666.1104744.peg.956 or fig|6666666.1104744.peg.3393

442. anteisoheptadecanoyl-1-acylglycerol-3-phosphate O-acyltransferase (rxn10215_c0ra), EC 2.3.1.51
   1-anteisoheptadecanoyl-sn-glycerol 3-phosphate + fa12coa → CoA + H+ + 1,2-dianteisoheptadecanoyl-sn-glycerol 3-phosphate  (c0ra)
   Genes: fig|6666666.1104744.peg.1269

443. anteisoheptadecanoyl-Diacylglycerol kinase (rxn10254_c0ra), EC 2.7.1.107
   1,2-Dianteisoheptadecanoyl-sn-glycerol + ATP ⇌ 1,2-dianteisoheptadecanoyl-sn-glycerol 3-phosphate + ADP  (c0ra)
   Genes: fig|6666666.1104744.peg.1988

444. anteisoheptadecanoyl-phosphatidate cytidylyltransferase (rxn10221_c0ra), EC 2.7.7.41
   CTP + 1,2-dianteisoheptadecanoyl-sn-glycerol 3-phosphate ⇌ PPi + H+ + CDP-1,2-dianteisoheptadecanoylglycerol  (c0ra)
   Genes: fig|6666666.1104744.peg.2297

445. anteisoheptadecanoyl-CDPdiacylglycerol-serine O-phosphatidyltransferase (rxn10227_c0ra), EC 2.7.8.8
   CDP-1,2-dianteisoheptadecanoylglycerol + L-Serine → Dianteisoheptadecanoylphosphatidylserine + CMP + 2 H+  (c0ra)
   Genes: fig|6666666.1104744.peg.360

446. anteisoheptadecanoyl-phosphatidylserine decarboxylase (rxn10233_c0ra), EC 4.1.1.65
   2 H+ + Dianteisoheptadecanoylphosphatidylserine ⇌ Dianteisoheptadecanoylphosphatidylethanolamine + CO2  (c0ra)
   Genes: fig|6666666.1104744.peg.358

447. anteisoheptadecanoyl-CDPdiacylglycerol:sn-glycerol-3-phosphate 3-phosphatidyltransferase (rxn10260_c0ra), EC 2.7.8.5
   Glycerol-3-phosphate + CDP-1,2-dianteisoheptadecanoylglycerol ⇌ Dianteisoheptadecanoylphosphatidylglycerophosphate + CMP  (c0ra)
   Genes: fig|6666666.1104744.peg.2383

448. anteisoheptadecanoyl-Phosphatidylglycerophosphate phosphohydrolase (rxn10266_c0ra), EC 3.1.3.27
   Dianteisoheptadecanoylphosphatidylglycerophosphate + H2O → Dianteisoheptadecanoylphosphatidylglycerol + Phosphate + H+  (c0ra)
   Genes: unknown gene

449. anteisoheptadecanoyl-cardiolipin synthase (rxn10338_c0ra)
   2 Dianteisoheptadecanoylphosphatidylglycerol → Anteisoheptadecanoylcardiolipin (B. subtilis) + Glycerol  (c0ra)
   Genes: unknown gene

450. anteisoheptadecanoyl-glycerol-3-phosphate O-acyltransferase (rxn10206_c0ra), EC 2.3.1.15
   Glycerol-3-phosphate + fa12coa → 1-anteisoheptadecanoyl-sn-glycerol 3-phosphate + CoA  (c0ra)
   Genes: unknown gene

451. 12-methyl-tetra-decanoyl-ACP:[acyl-carrier-protein] transferase (rxn05451_c0ra), EC 2.3.1.0
   12-methyl-tetra-decanoyl-ACP + CoA + 2 H+ ⇌ fa4coa + ACP  (c0ra)
   Genes: fig|6666666.1104744.peg.956 or fig|6666666.1104744.peg.3393 or fig|6666666.1104744.peg.951

452. anteisopentadecanoyl-1-acylglycerol-3-phosphate O-acyltransferase (rxn10218_c0ra), EC 2.3.1.51
   1-anteisopentadecanoyl-sn-glycerol 3-phosphate + fa4coa → CoA + H+ + 1,2-dianteisopentadecanoyl-sn-glycerol 3-phosphate  (c0ra)
   Genes: fig|6666666.1104744.peg.1269

453. anteisopentadecanoyl-phosphatidate cytidylyltransferase (rxn10224_c0ra), EC 2.7.7.41
   1,2-dianteisopentadecanoyl-sn-glycerol 3-phosphate + CTP ⇌ PPi + H+ + CDP-1,2-dianteisopentadecanoylglycerol  (c0ra)
   Genes: fig|6666666.1104744.peg.2297

454. anteisopentadecanoyl-CDPdiacylglycerol-serine O-phosphatidyltransferase (rxn10230_c0ra), EC 2.7.8.8
   CDP-1,2-dianteisopentadecanoylglycerol + L-Serine → Dianteisopentadecanoylphosphatidylserine + CMP + 2 H+  (c0ra)
   Genes: fig|6666666.1104744.peg.360

455. anteisopentadecanoyl-phosphatidylserine decarboxylase (rxn10236_c0ra), EC 4.1.1.65
   2 H+ + Dianteisopentadecanoylphosphatidylserine ⇌ Dianteisopentadecanoylphosphatidylethanolamine + CO2  (c0ra)
   Genes: fig|6666666.1104744.peg.358

456. anteisopentadecanoyl-CDPdiacylglycerol:sn-glycerol-3-phosphate 3-phosphatidyltransferase (rxn10263_c0ra), EC 2.7.8.5
   Glycerol-3-phosphate + CDP-1,2-dianteisopentadecanoylglycerol ⇌ Dianteisopentadecanoylphosphatidylglycerophosphate + CMP  (c0ra)
   Genes: fig|6666666.1104744.peg.2383

457. anteisopentadecanoyl-Diacylglycerol kinase (rxn10257_c0ra), EC 2.7.1.107
   1,2-Dianteisopentadecanoyl-sn-glycerol + ATP ⇌ ADP + 1,2-dianteisopentadecanoyl-sn-glycerol 3-phosphate  (c0ra)
   Genes: fig|6666666.1104744.peg.1988

458. 12-methyl-tridecanoyl-ACP:[acyl-carrier-protein] transferase (rxn05455_c0ra), EC 2.3.1.0
   CoA + 2 H+ + 12-methyl-tridecanoyl-ACP ⇌ fa1coa + ACP  (c0ra)
   Genes: fig|6666666.1104744.peg.956 or fig|6666666.1104744.peg.3393 or fig|6666666.1104744.peg.951

459. isotetradecanoyl-1-acylglycerol-3-phosphate O-acyltransferase (rxn10216_c0ra), EC 2.3.1.51
   fa1coa + 1-isotetradecanoyl-sn-glycerol 3-phosphate → CoA + H+ + 1,2-diisotetradecanoyl-sn-glycerol 3-phosphate  (c0ra)
   Genes: fig|6666666.1104744.peg.1269

460. isotetradecanoyl-phosphatidate cytidylyltransferase (rxn10222_c0ra), EC 2.7.7.41
   1,2-diisotetradecanoyl-sn-glycerol 3-phosphate + CTP ⇌ PPi + H+ + CDP-1,2-diisotetradecanoylglycerol  (c0ra)
   Genes: fig|6666666.1104744.peg.2297

461. isotetradecanoyl-CDPdiacylglycerol-serine O-phosphatidyltransferase (rxn10228_c0ra), EC 2.7.8.8
   CDP-1,2-diisotetradecanoylglycerol + L-Serine → Diisotetradecanoylphosphatidylserine + CMP + 2 H+  (c0ra)
   Genes: fig|6666666.1104744.peg.360

462. isotetradecanoyl-phosphatidylserine decarboxylase (rxn10234_c0ra), EC 4.1.1.65
   2 H+ + Diisotetradecanoylphosphatidylserine ⇌ Diisotetradecanoylphosphatidylethanolamine + CO2  (c0ra)
   Genes: fig|6666666.1104744.peg.358

463. isotetradecanoyl-CDPdiacylglycerol:sn-glycerol-3-phosphate 3-phosphatidyltransferase (rxn10261_c0ra), EC 2.7.8.5
   Glycerol-3-phosphate + CDP-1,2-diisotetradecanoylglycerol ⇌ Diisotetradecanoylphosphatidylglycerophosphate + CMP  (c0ra)
   Genes: fig|6666666.1104744.peg.2383

464. isotetradecanoyl-Diacylglycerol kinase (rxn10255_c0ra), EC 2.7.1.107
   1,2-Diisotetradecanoyl-sn-glycerol + ATP ⇌ ADP + 1,2-diisotetradecanoyl-sn-glycerol 3-phosphate  (c0ra)
   Genes: fig|6666666.1104744.peg.1988

465. 15-methyl-hexa-decanoyl-ACP:[acyl-carrier-protein] transferase (rxn05454_c0ra), EC 2.3.1.0
   15-methyl-hexa-decanoyl-ACP + CoA + 2 H+ ⇌ fa11coa + ACP  (c0ra)
   Genes: fig|6666666.1104744.peg.956 or fig|6666666.1104744.peg.3393 or fig|6666666.1104744.peg.951

466. isoheptadecanoyl-1-acylglycerol-3-phosphate O-acyltransferase (rxn10214_c0ra), EC 2.3.1.51
   fa11coa + 1-isoheptadecanoyl-sn-glycerol 3-phosphate → 1,2-diisoheptadecanoyl-sn-glycerol 3-phosphate + CoA + H+  (c0ra)
   Genes: fig|6666666.1104744.peg.1269

467. isoheptadecanoyl-Diacylglycerol kinase (rxn10253_c0ra), EC 2.7.1.107
   1,2-Diisoheptadecanoyl-sn-glycerol + ATP ⇌ ADP + 1,2-diisoheptadecanoyl-sn-glycerol 3-phosphate  (c0ra)
   Genes: fig|6666666.1104744.peg.1988

468. isoheptadecanoyl-phosphatidate cytidylyltransferase (rxn10220_c0ra), EC 2.7.7.41
   CTP + 1,2-diisoheptadecanoyl-sn-glycerol 3-phosphate ⇌ PPi + H+ + CDP-1,2-diisoheptadecanoylglycerol  (c0ra)
   Genes: fig|6666666.1104744.peg.2297

469. isoheptadecanoyl-CDPdiacylglycerol-serine O-phosphatidyltransferase (rxn10226_c0ra), EC 2.7.8.8
   CDP-1,2-diisoheptadecanoylglycerol + L-Serine → Diisoheptadecanoylphosphatidylserine + CMP + 2 H+  (c0ra)
   Genes: fig|6666666.1104744.peg.360

470. isoheptadecanoyl-phosphatidylserine decarboxylase (rxn10232_c0ra), EC 4.1.1.65
   2 H+ + Diisoheptadecanoylphosphatidylserine ⇌ Diisoheptadecanoylphosphatidylethanolamine + CO2  (c0ra)
   Genes: fig|6666666.1104744.peg.358

471. isoheptadecanoyl-CDPdiacylglycerol:sn-glycerol-3-phosphate 3-phosphatidyltransferase (rxn10259_c0ra), EC 2.7.8.5
   Glycerol-3-phosphate + CDP-1,2-diisoheptadecanoylglycerol ⇌ Diisoheptadecanoylphosphatidylglycerophosphate + CMP  (c0ra)
   Genes: fig|6666666.1104744.peg.2383

472. isoheptadecanoyl-Phosphatidylglycerophosphate phosphohydrolase (rxn10265_c0ra), EC 3.1.3.27
   H2O + Diisoheptadecanoylphosphatidylglycerophosphate → Diisoheptadecanoylphosphatidylglycerol + Phosphate + H+  (c0ra)
   Genes: unknown gene

473. isoheptadecanoyl-cardiolipin synthase (rxn10337_c0ra)
   2 Diisoheptadecanoylphosphatidylglycerol → Isoheptadecanoylcardiolipin (B. subtilis) + Glycerol  (c0ra)
   Genes: unknown gene

474. isoheptadecanoyl-glycerol-3-phosphate O-acyltransferase (rxn10205_c0ra), EC 2.3.1.15
   Glycerol-3-phosphate + fa11coa → CoA + 1-isoheptadecanoyl-sn-glycerol 3-phosphate  (c0ra)
   Genes: unknown gene

475. 3-methylbutanoyl-CoA:[acyl-carrier-protein] transferase (rxn05383_c0ra), EC 2.3.1.0
   Isovaleryl-CoA + ACP ⇌ CoA + H+ + isovaleryl-ACP  (c0ra)
   Genes: fig|6666666.1104744.peg.951 or fig|6666666.1104744.peg.3393 or fig|6666666.1104744.peg.956